Chondroitin sulfate degradation in Mus musculus
Subsystem of ftINIT_iMiceBrain (BaloniLab/iMiceBrain), a genome-scale metabolic model of Mus musculus. It holds 36 reactions and 10 genes.

- H2O + Chondroitin Sulfate A (GalNac4S-Glca) Proteoglycan => Protein-Linked Serine Residue (Glycosaminoglycan Attachment Site) + Chondroitin Sulfate A (GalNac4S-Glca), Free Chain in the lysosome. Chondroitin sulfate A proteoglycan protease, lysosome (endosome), no gene assigned.
- H2O + Chondroitin Sulfate A (GalNac4S-Glca), Free Chain <=> H+ + Sulfate + Chondroitin Sulfate A (GalNac4S-Glca), Degradation Product 1 in the lysosome. N-acetylgalactosamine-4-sulfatase, lysosomal, encoded by Arsb.
- H2O + Chondroitin Sulfate A (GalNac4S-Glca), Degradation Product 1 => N-Acetyl-D-Galactosamine + Chondroitin Sulfate A (GalNac4S-Glca), Degradation Product 2 in the lysosome. Beta-N-acetylhexosaminidase, lysosomal, encoded by (Hexa and Hexb) or Hexa or Hexb.
- H2O + Chondroitin Sulfate A (GalNac4S-Glca), Degradation Product 2 => D-Glucuronate + Chondroitin Sulfate A (GalNac4S-Glca), Degradation Product 3 in the lysosome. Beta-glucuronidase, lysosomal, encoded by Gusb.
- H2O + Chondroitin Sulfate A (GalNac4S-Glca), Degradation Product 3 <=> H+ + Sulfate + Chondroitin Sulfate A (GalNac4S-Glca), Degradation Product 4 in the lysosome. N-acetylgalactosamine-4-sulfatase, lysosomal, encoded by Arsb.
- H2O + Chondroitin Sulfate A (GalNac4S-Glca), Degradation Product 4 => N-Acetyl-D-Galactosamine + Chondroitin Sulfate A (GalNac4S-Glca), Degradation Product 5 in the lysosome. Beta-N-acetylhexosaminidase, lysosomal, encoded by (Hexa and Hexb) or Hexa or Hexb.
- 4 H2O + Chondroitin Sulfate A (GalNac4S-Glca), Degradation Product 5 => H+ + Sulfate + 2 D-Galactose + D-Glucuronate + Aldehydo-D-Xylose in the lysosome. Degradation of proteoglycan linkage region, lysosomal, no gene assigned.
- H2O + Chondroitin Sulfate B / Dermatan Sulfate (Idoa2S-GalNac4S), Free Chain <=> H+ + Sulfate + Chondroitin Sulfate B / Dermatan Sulfate (Idoa2S-GalNac4S), Degradation Product 1 in the lysosome. N-acetylgalactosamine-4-sulfatase, lysosomal, encoded by Arsb.
- H2O + Chondroitin Sulfate B / Dermatan Sulfate (Idoa2S-GalNac4S), Degradation Product 1 => N-Acetyl-D-Galactosamine + Chondroitin Sulfate B / Dermatan Sulfate (Idoa2S-GalNac4S), Degradation Product 2 in the lysosome. Beta-N-acetylhexosaminidase, lysosomal, encoded by Hexa or (Hexa and Hexb).
- H2O + Chondroitin Sulfate B / Dermatan Sulfate (Idoa2S-GalNac4S), Degradation Product 2 => H+ + Sulfate + Chondroitin Sulfate B / Dermatan Sulfate (Idoa2S-GalNac4S), Degradation Product 3 in the lysosome. Iduronate-2-sulfatase, lysosomal, encoded by Ids.
- H2O + Chondroitin Sulfate B / Dermatan Sulfate (Idoa2S-GalNac4S), Degradation Product 3 => Chondroitin Sulfate A (GalNac4S-Glca), Degradation Product 3 + L-Iduronate in the lysosome. Alpha-L-iduronidase, lysosomal, encoded by Idua.
- H2O + Chondroitin Sulfate E (GalNac4,6Dis-Glca), Free Chain <=> H+ + Sulfate + Chondroitin Sulfate E (GalNac4,6Dis-Glca), Degradation Product 1 in the lysosome. N-acetylgalactosamine-4-sulfatase, lysosomal, encoded by Arsb.
- H2O + Chondroitin Sulfate E (GalNac4,6Dis-Glca), Degradation Product 1 <=> H+ + Sulfate + Chondroitin Sulfate E (GalNac4,6Dis-Glca), Degradation Product 2 in the lysosome. N-acetylgalactosamine-6-sulfatase, lysosomal, encoded by Ctsa and Glb1 and Galns and Neu1.
- H2O + Chondroitin Sulfate E (GalNac4,6Dis-Glca), Degradation Product 2 => N-Acetyl-D-Galactosamine + Chondroitin Sulfate E (GalNac4,6Dis-Glca), Degradation Product 3 in the lysosome. Beta-N-acetylhexosaminidase, lysosomal, encoded by (Hexa and Hexb) or Hexa or Hexb.
- H2O + Chondroitin Sulfate E (GalNac4,6Dis-Glca), Degradation Product 3 => D-Glucuronate + Chondroitin Sulfate E (GalNac4,6Dis-Glca), Degradation Product 4 in the lysosome. Beta-glucuronidase, lysosomal, encoded by Gusb.
- H2O + Chondroitin Sulfate E (GalNac4,6Dis-Glca), Degradation Product 4 <=> H+ + Sulfate + Chondroitin Sulfate E (GalNac4,6Dis-Glca), Degradation Product 5 in the lysosome. N-acetylgalactosamine-4-sulfatase, lysosomal, encoded by Arsb.
- H2O + Chondroitin Sulfate E (GalNac4,6Dis-Glca), Degradation Product 5 <=> H+ + Sulfate + Chondroitin Sulfate E (GalNac4,6Dis-Glca), Degradation Product 6 in the lysosome. N-acetylgalactosamine-6-sulfatase, lysosomal, encoded by Ctsa and Glb1 and Galns and Neu1.
- H2O + Chondroitin Sulfate E (GalNac4,6Dis-Glca), Degradation Product 6 => N-Acetyl-D-Galactosamine + Chondroitin Sulfate E (GalNac4,6Dis-Glca), Degradation Product 7 in the lysosome. Beta-N-acetylhexosaminidase, lysosomal, encoded by (Hexa and Hexb) or Hexa or Hexb.
- 5 H2O + Chondroitin Sulfate E (GalNac4,6Dis-Glca), Degradation Product 7 => 2 H+ + 2 Sulfate + 2 D-Galactose + D-Glucuronate + Aldehydo-D-Xylose in the lysosome. Degradation of proteoglycan linkage region, lysosomal, no gene assigned.
- H2O + Chondroitin Sulfate C (GalNac6S-Glca), Free Chain <=> H+ + Sulfate + Chondroitin Sulfate C (GalNac6S-Glca), Degradation Product 1 in the lysosome. N-acetylgalactosamine-6-sulfatase, lysosomal, encoded by Ctsa and Glb1 and Galns and Neu1.
- H2O + Chondroitin Sulfate C (GalNac6S-Glca), Degradation Product 1 => N-Acetyl-D-Galactosamine + Chondroitin Sulfate C (GalNac6S-Glca), Degradation Product 2 in the lysosome. Beta-N-acetylhexosaminidase, lysosomal, encoded by Hexa or (Hexa and Hexb).
- H2O + Chondroitin Sulfate C (GalNac6S-Glca), Degradation Product 2 => D-Glucuronate + Chondroitin Sulfate C (GalNac6S-Glca), Degradation Product 3 in the lysosome. Beta-glucuronidase, lysosomal, encoded by Gusb.
- H2O + Chondroitin Sulfate C (GalNac6S-Glca), Degradation Product 3 <=> H+ + Sulfate + Chondroitin Sulfate C (GalNac6S-Glca), Degradation Product 4 in the lysosome. N-acetylgalactosamine-6-sulfatase, lysosomal, encoded by Ctsa and Glb1 and Galns and Neu1.
- H2O + Chondroitin Sulfate C (GalNac6S-Glca), Degradation Product 4 => N-Acetyl-D-Galactosamine + Chondroitin Sulfate C (GalNac6S-Glca), Degradation Product 5 in the lysosome. Beta-N-acetylhexosaminidase, lysosomal, encoded by Hexa or (Hexa and Hexb).
- 4 H2O + Chondroitin Sulfate C (GalNac6S-Glca), Degradation Product 5 => H+ + Sulfate + 2 D-Galactose + D-Glucuronate + Aldehydo-D-Xylose in the lysosome. Degradation of proteoglycan linkage region, lysosomal, no gene assigned.
- H2O + Chondroitin Sulfate D (GlcNac6S-Glca2S), Free Chain <=> H+ + Sulfate + Chondroitin Sulfate D (GlcNac6S-Glca2S), Degradation Product 1 in the lysosome. N-acetylgalactosamine-6-sulfatase, lysosomal, encoded by Ctsa and Glb1 and Galns and Neu1.
- H2O + Chondroitin Sulfate D (GlcNac6S-Glca2S), Degradation Product 1 => N-Acetyl-D-Galactosamine + Chondroitin Sulfate D (GlcNac6S-Glca2S), Degradation Product 2 in the lysosome. Beta-N-acetylhexosaminidase, lysosomal, encoded by (Hexa and Hexb) or Hexa or Hexb.
- H2O + Chondroitin Sulfate D (GlcNac6S-Glca2S), Degradation Product 2 => H+ + Sulfate + Chondroitin Sulfate D (GlcNac6S-Glca2S), Degradation Product 3 in the lysosome. Glucuronate-2-sulfatase, lysosomal, no gene assigned.
- H2O + Chondroitin Sulfate D (GlcNac6S-Glca2S), Degradation Product 3 => D-Glucuronate + Chondroitin Sulfate D (GlcNac6S-Glca2S), Degradation Product 4 in the lysosome. Beta-glucuronidase, lysosomal, encoded by Gusb.
- H2O + Chondroitin Sulfate D (GlcNac6S-Glca2S), Degradation Product 4 <=> H+ + Sulfate + Chondroitin Sulfate D (GlcNac6S-Glca2S), Degradation Product 5 in the lysosome. N-acetylgalactosamine-6-sulfatase, lysosomal, encoded by Ctsa and Glb1 and Galns and Neu1.
- H2O + Chondroitin Sulfate D (GlcNac6S-Glca2S), Degradation Product 5 => N-Acetyl-D-Galactosamine + Chondroitin Sulfate D (GlcNac6S-Glca2S), Degradation Product 6 in the lysosome. Beta-N-acetylhexosaminidase, lysosomal, encoded by (Hexa and Hexb) or Hexa or Hexb.
- H2O + Chondroitin Sulfate D (GlcNac6S-Glca2S), Degradation Product 6 => H+ + Sulfate + Chondroitin Sulfate C (GalNac6S-Glca), Degradation Product 5 in the lysosome. Glucuronate-2-sulfatase, lysosomal, no gene assigned.
- H2O + Chondroitin Sulfate B / Dermatan Sulfate (Idoa2S-GalNac4S) Proteoglycan => Protein-Linked Serine Residue (Glycosaminoglycan Attachment Site) + Chondroitin Sulfate B / Dermatan Sulfate (Idoa2S-GalNac4S), Free Chain in the lysosome. Chondroitin sulfate B proteoglycan protease, lysosome (endosome), no gene assigned.
- H2O + Chondroitin Sulfate C (GalNac6S-Glca) Proteoglycan => Protein-Linked Serine Residue (Glycosaminoglycan Attachment Site) + Chondroitin Sulfate C (GalNac6S-Glca), Free Chain in the lysosome. Chondroitin sulfate C proteoglycan protease, lysosome (endosome), no gene assigned.
- H2O + Chondroitin Sulfate D (GlcNac6S-Glca2S) Proteoglycan => Protein-Linked Serine Residue (Glycosaminoglycan Attachment Site) + Chondroitin Sulfate D (GlcNac6S-Glca2S), Free Chain in the lysosome. Chondroitin sulfate D proteoglycan protease, lysosome (endosome), no gene assigned.
- H2O + Chondroitin Sulfate E (GalNac4,6Dis-Glca) Proteoglycan => Protein-Linked Serine Residue (Glycosaminoglycan Attachment Site) + Chondroitin Sulfate E (GalNac4,6Dis-Glca), Free Chain in the lysosome. Chondroitin sulfate E proteoglycan protease, lysosome (endosome), no gene assigned.